AGORA2 Bacillus amyloliquefaciens DSM7: Beta-alanine metabolism
Organism: Bacillus amyloliquefaciens DSM7
4 reactions and 5 genes.

- 4-Aminobutanal + H2O + NAD+ -> 4-Aminobutanoate + 2 H+ + NADH in the cytosol. Aminobutyraldehyde Dehydrogenase (EC 1.2.1.-, 1.2.1.19, 1.2.1.3), encoded by ((g.2986.peg.3638 or g.2986.peg.3709 or g.2986.peg.1752)) or ((g.2986.peg.163)).
- 4-Aminobutanal + H2O + NADP+ <-> 4-Aminobutanoate + 2 H+ + NADPH in the cytosol. 4-Aminobutyraldehyde:nad[c]+ oxidoreductase (EC 1.2.1.3), encoded by g.2986.peg.1752 or g.2986.peg.3638 or g.2986.peg.3709.
- L-aspartate + H+ -> beta-alanine + CO2 in the cytosol. Aspartate 1-Decarboxylase (EC 4.1.1.11, 4.1.1.15), encoded by 692420.6.2306.peg.
- beta-Aminopropion aldehyde + H2O + NAD+ -> beta-alanine + 2 H+ + NADH in the cytosol. Beta-Aminopropion Aldehyde:NAD+ Oxidoreductase, encoded by g.2986.peg.3709 or g.2986.peg.3638 or g.2986.peg.1752.

Genes: g.2986.peg.3638, g.2986.peg.3709, g.2986.peg.1752, g.2986.peg.163, 692420.6.2306.peg